Tyrosine metabolism in Oscillibacter nov ERR1022407
Subsystem of AGORA2 Oscillibacter nov ERR1022407, a genome-scale metabolic model of Oscillibacter nov ERR1022407, version 2.01. It holds 3 reactions and 7 genes.
Reactions are grouped by the subsystem they have in other AGORA2 strains.

reaction | equation | compartment | EC | gene rule | PMID
L_AROND: Arogenate dehydrogenase (NAD+) | L-Arogenate + NAD+ <=> CO2 + NADH + L-tyrosine | cytoplasm | 1.3.1.43 | ERR1022407.contigs.RAST.CDS.641 | -
L_ARONR: Arogenate dehydrogenase (NADP+) | L-Arogenate + NADP+ <=> CO2 + NADPH + L-tyrosine | cytoplasm | 1.3.1.78 | ERR1022407.contigs.RAST.CDS.641 | -
TYRTA: Tyrosine Transaminase | 2-Oxoglutarate + L-tyrosine <=> 3-(4-hydroxyphenyl)pyruvate + L-glutamate | cytoplasm | 2.6.1.1, 2.6.1.5, 2.6.1.57, 2.6.1.9 | ERR1022407.contigs.RAST.CDS.744 or ERR1022407.contigs.RAST.CDS.3493 or ERR1022407.contigs.RAST.CDS.691 or ERR1022407.contigs.RAST.CDS.3034 or ERR1022407.contigs.RAST.CDS.1394 or (ERR1022407.contigs.RAST.CDS.3478 and unknown gene) | -